blankName (saracardoso/Metabolic_Models): genome-scale metabolic model of Homo sapiens
File KUL21_KUL21-N_Memory CD4 Tcells.xml.gz in the GitHub repository saracardoso/Metabolic_Models.

The model has 11894 reactions, 7131 metabolites and 3052 genes. Metabolites by compartment: cytosol 2708, extracellular 1599, mitochondria 817, endoplasmic reticulum 783, peroxisome 422, lysosome 395, Golgi apparatus 286, nucleus 120, inner mitochondria 1.

Subsystems (reactions, genes):
- Transport reactions: 4034, 586
- Exchange/demand reactions: 1497, 0
- Drug metabolism: 572, 55
- Fatty acid oxidation: 455, 65
- Peptide metabolism: 242, 0
- Bile acid biosynthesis: 230, 97
- Formation and hydrolysis of cholesterol esters: 173, 4
- Leukotriene metabolism: 169, 205
- Carnitine shuttle (endoplasmic reticular): 131, 7
- Xenobiotics metabolism: 122, 98
- Sphingolipid metabolism: 120, 134
- Nucleotide metabolism: 118, 159
- Arachidonic acid metabolism: 118, 107
- Carnitine shuttle (mitochondrial): 112, 8
- Phenylalanine, tyrosine and tryptophan biosynthesis: 106, 109
- Purine metabolism: 104, 138
- Glycerophospholipid metabolism: 94, 109
- Inositol phosphate metabolism: 87, 108
- N-glycan metabolism: 84, 69
- Keratan sulfate degradation: 76, 13
- Omega-3 fatty acid metabolism: 75, 53
- Glycerolipid metabolism: 74, 66
- Pyrimidine metabolism: 73, 75
- Steroid metabolism: 73, 92
- Fatty acid activation (cytosolic): 67, 17
- Arginine and proline metabolism: 65, 53
- Glycine, serine and threonine metabolism: 63, 50
- Retinol metabolism: 63, 99
- Fatty acid biosynthesis: 62, 22
- Acyl-CoA hydrolysis: 62, 8
- Estrogen metabolism: 62, 71
- Folate metabolism: 62, 18
- Prostaglandin biosynthesis: 61, 39
- Beta oxidation of even-chain fatty acids (mitochondrial): 59, 13
- Keratan sulfate biosynthesis: 59, 22
- Cholesterol metabolism: 57, 31
- Carnitine shuttle (cytosolic): 56, 3
- Fatty acid activation (endoplasmic reticular): 55, 11
- Tyrosine metabolism: 53, 40
- Miscellaneous: 53, 68
- Valine, leucine, and isoleucine metabolism: 52, 48
- Beta oxidation of even-chain fatty acids (peroxisomal): 50, 9
- Blood group biosynthesis: 49, 16
- Tricarboxylic acid cycle and glyoxylate/dicarboxylate metabolism: 47, 53
- Chondroitin / heparan sulfate biosynthesis: 45, 44
- Vitamin E metabolism: 45, 55
- Chondroitin sulfate degradation: 44, 17
- Glycolysis / Gluconeogenesis: 40, 81
- Cysteine and methionine metabolism: 40, 39
- Glycosphingolipid biosynthesis-lacto and neolacto series: 40, 25
- Omega-6 fatty acid metabolism: 39, 38
- Starch and sucrose metabolism: 38, 31
- Beta oxidation of unsaturated fatty acids (n-9) (peroxisomal): 38, 9
- Beta oxidation of odd-chain fatty acids (mitochondrial): 38, 12
- Alanine, aspartate and glutamate metabolism: 37, 37
- Lysine metabolism: 37, 46
- Protein degradation: 35, 21
- Pyruvate metabolism: 33, 47
- Bile acid recycling: 33, 16
- Amino sugar and nucleotide sugar metabolism: 32, 31
- Fatty acid biosynthesis (unsaturated): 32, 15
- Glycosphingolipid biosynthesis-ganglio series: 32, 24
- Nicotinate and nicotinamide metabolism: 32, 48
- Fatty acid biosynthesis (even-chain): 30, 6
- Eicosanoid metabolism: 30, 32
- Heparan sulfate degradation: 30, 13
- Pentose phosphate pathway: 29, 29
- Fatty acid biosynthesis (odd-chain): 29, 1
- Linoleate metabolism: 29, 61
- Androgen metabolism: 29, 23
- Glycosylphosphatidylinositol (GPI)-anchor biosynthesis: 29, 25
- Vitamin D metabolism: 28, 10
- Cholesterol biosynthesis 1 (Bloch pathway): 27, 21
- Biopterin metabolism: 27, 12
- Pool reactions: 25, 19
- Protein assembly: 24, 13
- Beta oxidation of poly-unsaturated fatty acids (mitochondrial): 22, 11
- Galactose metabolism: 21, 29
- Propanoate metabolism: 21, 45
- Acylglycerides metabolism: 21, 39
- Beta oxidation of phytanic acid (peroxisomal): 21, 24
- Beta oxidation of unsaturated fatty acids (n-9) (mitochondrial): 21, 14
- Glycosphingolipid metabolism: 21, 78
- Isolated: 21, 474
- Aminoacyl-tRNA biosynthesis: 20, 20
- Fatty acid elongation (even-chain): 20, 15
- O-glycan metabolism: 19, 33
- Beta oxidation of di-unsaturated fatty acids (n-6) (peroxisomal): 19, 11
- Beta oxidation of di-unsaturated fatty acids (n-6) (mitochondrial): 19, 16
- Pantothenate and CoA biosynthesis: 19, 15
- Porphyrin metabolism: 18, 18
- Fructose and mannose metabolism: 17, 27
- Glutathione metabolism: 17, 33
- Beta oxidation of unsaturated fatty acids (n-7) (mitochondrial): 17, 14
- Cholesterol biosynthesis 3 (Kandustch-Russell pathway): 16, 9
- Pentose and glucuronate interconversions: 15, 13
- Histidine metabolism: 15, 45
- Tryptophan metabolism: 14, 19
- Biotin metabolism: 14, 4
- Beta-alanine metabolism: 13, 19
- Beta oxidation of branched-chain fatty acids (mitochondrial): 13, 10
- Serotonin and melatonin biosynthesis: 13, 29
- Metabolism of other amino acids: 12, 9
- Fatty acid elongation (odd-chain): 12, 15
- Fatty acid desaturation (even-chain): 12, 6
- Dietary fiber binding: 12, 0
- Glucocorticoid biosynthesis: 11, 8
- Ascorbate and aldarate metabolism: 11, 8
- Vitamin B6 metabolism: 11, 8
- Oxidative phosphorylation: 10, 100
- ROS detoxification: 10, 4
- Terpenoid backbone biosynthesis: 10, 8
- Glycosphingolipid biosynthesis-globo series: 10, 13
- Ubiquinone synthesis: 10, 3
- Artificial reactions: 9, 0
- Protein modification: 8, 205
- Sulfur metabolism: 8, 7
- C5-branched dibasic acid metabolism: 8, 3
- Carnitine shuttle (peroxisomal): 8, 7
- Beta oxidation of unsaturated fatty acids (n-7) (peroxisomal): 8, 9
- Ether lipid metabolism: 8, 40
- Phosphatidylinositol phosphate metabolism: 8, 9
- Butanoate metabolism: 7, 18
- Riboflavin metabolism: 6, 13
- Thiamine metabolism: 6, 3
- Vitamin A metabolism: 6, 7
- Phenylalanine metabolism: 6, 3
- Cholesterol biosynthesis 2: 4, 3
- Heme synthesis: 4, 2
- Vitamin B12 metabolism: 3, 2
- Heme degradation: 3, 3
- CoA synthesis: 3, 1
- Fatty acid desaturation (odd-chain): 2, 2
- Urea cycle: 2, 1
- Hippurate metabolism: 2, 0
- Lipoic acid metabolism: 1, 1
- Beta oxidation of odd-chain fatty acids (peroxisomal): 1, 0
- Vitamin C metabolism: 1, 0
- Vitamin B2 metabolism: 1, 1
- CoA catabolism: 1, 0

Biomass reaction Protein pool for biomass reaction: 0.0721 glycyl-tRNA(gly) + 0.0801 L-alanyl-tRNA(ala) + 0.0512 L-arginyl-tRNA(arg) + 0.0375 L-asparaginyl-tRNA(asn) + 0.0556 L-aspartyl-tRNA(asp) + 0.0183 L-cysteinyl-tRNA(cys) + 0.0428 L-glutaminyl-tRNA(gln) + 0.0783 L-glutamyl-tRNA(glu) + 0.0228 L-histidyl-tRNA(his) + 0.0442 L-isoleucyl-tRNA(ile) + 0.0911 L-leucyl-tRNA(leu) + 0.0719 L-lysyl-tRNA(lys) + 0.0222 L-methionyl-tRNA(met) + 0.0368 L-phenylalanyl-tRNA(phe) + 0.051 L-prolyl-tRNA(pro) + 0.0661 L-seryl-tRNA(ser) + 0.0535 L-threonyl-tRNA(thr) + 0.0098 L-tryptophanyl-tRNA(trp) + 0.0281 L-tyrosyl-tRNA(tyr) + 0.0667 L-valyl-tRNA(val) => 0.0801 tRNA(ala) + 0.0512 tRNA(arg) + 0.0375 tRNA(asn) + 0.0556 tRNA(asp) + 0.0183 tRNA(cys) + 0.0428 tRNA(gln) + 0.0783 tRNA(glu) + 0.0721 tRNA(gly) + 0.0228 tRNA(his) + 0.0442 tRNA(ile) + 0.0911 tRNA(leu) + 0.0719 tRNA(lys) + 0.0222 tRNA(met) + 0.0368 tRNA(phe) + 0.051 tRNA(pro) + 0.0661 tRNA(ser) + 0.0535 tRNA(thr) + 0.0098 tRNA(trp) + 0.0281 tRNA(tyr) + 0.0667 tRNA(val) + protein pool biomass

Biomass reaction Lipid pool for biomass reaction: 0.1155 cholesterol + 0.0115 cholesterol-ester pool + 0.0205 CL pool + 0.5029 PC-LD pool + 0.1905 PE-LD pool + 0.0692 PI pool + 0.019 PS-LD pool + 0.0613 SM pool + 0.0096 PG-CL pool => lipid pool biomass